AGORA2 Escherichia coli AA86: Plant polysaccharide degradation
Organism: Escherichia coli AA86
6 reactions and 6 genes.

1. UDP-apiose:apigenin 7-O-beta-D-glucoside 2-O-beta-D-apiofuranosyltransferase (ABGAFT)
   Apigenin 7-O-beta-D-glucoside + UDP-apiose <=> Apigenin 7-O-[beta-D-apiosyl-(1->2)-beta-D-glucoside] + H+ + UDP  (cytosol)
   Genes: ECAA86_RS19365

2. ATP:L-arabinose 1-phosphotransferase (ARABPT)
   L-arabinose + ATP <=> ADP + beta-L-Arabinose 1-phosphate  (cytosol)
   Genes: ECAA86_RS02615 or WP_000144098.1

3. a-galactosidase (melibiose) (GALS3), EC 3.2.1.22
   H2O + Melibiose => D-Galactose + D-glucose  (cytosol)
   Genes: ECAA86_RS01480

4. a-galactosidase (stachyose) (STYSGH), EC 3.2.1.22
   H2O + Stachyose <=> D-Galactose + Raffinose  (cytosol)
   Genes: ECAA86_RS01480

5. Raffinose galactohydrolase (RAFGH), EC 3.2.1.22
   H2O + Raffinose => D-Galactose + Sucrose  (cytosol)
   Genes: ECAA86_RS01480

6. sucrose hydrolyzing enzyme (SUCR), EC 3.2.1.26
   H2O + Sucrose => D-Fructose + D-glucose  (cytosol)
   Genes: ECAA86_RS18045 or WP_000648959.1